Exchange/demand reaction in Escherichia coli 2741950
Subsystem of AGORA2 Escherichia coli 2741950, a genome-scale metabolic model of Escherichia coli 2741950, version 2.01. It holds 581 reactions and 116 genes.

1. Demand for ATP, Cytosolic (DM_atp_c_)
   ATP + Water → ADP + proton + hydrogenphosphate  (cytosol)

2. DNA replication (dreplication)
   → DNA replication  (cytosol)
   Genes: unknown genes and EC2741950_RS21820 and EC2741950_RS18330 and EC2741950_RS02460 and EC2741950_RS14825 and EC2741950_RS18385 and (WP_000059111.1 or EC2741950_RS21825) and EC2741950_RS04955 and EC2741950_RS04135 and unknown gene and (EC2741950_RS21465 or WP_000918827.1 or EC2741950_RS18570) and (EC2741950_RS00200 or EC2741950_RS00565 or EC2741950_RS23585) and EC2741950_RS22985 and unknown gene and (EC2741950_RS21810 or WP_000072067.1) and unknown gene and EC2741950_RS07510 and unknown genes and EC2741950_RS22370 and (EC2741950_RS08725 or WP_001397166.1) and (EC2741950_RS13965 or WP_001281242.1)

3. Protein biosynthesis (pbiosynthesis)
   → Protein biosynthesis  (cytosol)
   Genes: EC2741950_RS18565 and EC2741950_RS19755 and EC2741950_RS04415 and EC2741950_RS11155 and EC2741950_RS19770 and EC2741950_RS11160 and EC2741950_RS19750 and EC2741950_RS19705 and EC2741950_RS23195 and unknown gene and EC2741950_RS19180 and EC2741950_RS19765 and EC2741950_RS24355 and EC2741950_RS19800 and EC2741950_RS11175 and EC2741950_RS19805 and EC2741950_RS19760 and EC2741950_RS19380 and EC2741950_RS20965 and EC2741950_RS19185 and EC2741950_RS19815 and EC2741950_RS19830 and EC2741950_RS02480 and EC2741950_RS21830 and EC2741950_RS13340 and EC2741950_RS22990 and EC2741950_RS11185 and EC2741950_RS20970 and EC2741950_RS11170 and EC2741950_RS23185 and EC2741950_RS19780 and EC2741950_RS19945 and EC2741950_RS20160 and EC2741950_RS04965 and EC2741950_RS10760 and EC2741950_RS19385 and unknown gene and EC2741950_RS14760 and EC2741950_RS24650 and EC2741950_RS19715 and EC2741950_RS19730 and EC2741950_RS12065 and EC2741950_RS19745 and EC2741950_RS23190 and (EC2741950_RS17280 or EC2741950_RS25110) and EC2741950_RS06590 and EC2741950_RS19825 and EC2741950_RS15825 and EC2741950_RS19695 and EC2741950_RS21370 and EC2741950_RS19940 and unknown gene and EC2741950_RS24340 and EC2741950_RS24350 and unknown gene and EC2741950_RS16350 and EC2741950_RS01635 and EC2741950_RS12015 and EC2741950_RS21365 and EC2741950_RS02385 and EC2741950_RS19790 and EC2741950_RS19740 and EC2741950_RS19810 and EC2741950_RS15330 and EC2741950_RS06400 and EC2741950_RS07460 and EC2741950_RS01650 and EC2741950_RS19710 and EC2741950_RS19820 and (WP_000004473.1 or EC2741950_RS19660 or WP_001300269.1 or EC2741950_RS26170 or WP_024181657.1 or EC2741950_RS26110) and EC2741950_RS19775 and EC2741950_RS19070 and EC2741950_RS19785 and EC2741950_RS19795 and EC2741950_RS19720 and EC2741950_RS19735 and EC2741950_RS15810

4. RNA transcription (rtranscription)
   → RNA transcription  (cytosol)
   Genes: EC2741950_RS23205 and unknown gene and (EC2741950_RS21835 or WP_000239730.1) and EC2741950_RS15605 and EC2741950_RS18520 and EC2741950_RS19700 and unknown genes and (EC2741950_RS18575 or WP_000437375.1) and EC2741950_RS14460 and EC2741950_RS23200 and EC2741950_RS15815 and (EC2741950_RS19090 or WP_001031057.1)

Boundary reactions, cytosol, leaves the system: 4-Hydroxy-benzyl alcohol; 5-deoxyribose; 5-Methylthio-D-ribose; S-Adenosyl-4-methylthio-2-oxobutanoate; glycolaldehyde; Hydroquinone; Sodium; Biotin; 5-Deoxyadenosine; glycine betaine; KDO(2)-lipid IV(A) with laurate; [ThiS protein].

Boundary reactions, cytosol, both ways: 4,5-dihydroxy-2,3-pentanedione; Produced biomass; Peptidoglycan polymer (n-1 subunits); 5,6-Dimethylbenzimidazole; Sulfur; Thiocarboxy-[ThiS protein].

Boundary reactions, extracellular space, both ways: 1,5-Diaminopentane; 1-hydroxy S-ibuprofen; 1-hydroxy S-ibuprofen-glucuronide; 1-OH-midazolam-glucuronide; 1-OH-midazolam; 2-Dehydro-3-deoxy-D-gluconate; 2-Demethylmenaquinone 8; 2-hydroxy-atorvastatin-acid / ortho-hydroxy-atorvastatin acid; 2-hydroxy-atorvastatin-acyl-glucuronide; 2-hydroxy-atorvastatin-lactone / ortho-hydroxy-atorvastatin lactone; 2-hydroxy-atorvastatin-lactone-glucuronide; 2-hydroxy-S-ibuprofen; 2-hydroxy S-ibuprofen-glucuronide; 2-Oxobutanoate; 2-Hydroxycarbamazepine; 2-Hydroxy Carbamazepine Glucuronide; 2-Hydroxymetronidazole; 2-Hydroxymetronidazole Glucuronide; L-dopa; 3-hydroxy S-ibuprofen; 3-hydroxy S-ibuprofen-glucuronide; 3-methoxy-acetaminophen; 3-Hydroxycarbamazepine; 3-Hydroxy Carbamazepine Glucuronide; 3-Hydroxydesloratadine; 3-Hydroxydesloratadine Glucuronide; 3-Hydroxy N-Desethylamiodarone (3-Hydroxy_MDEA) (M8); 3-Hydroxy N-Desethylamiodarone Glucuronide (3-Hydroxy_MDEA_Glc) (M15); 3-Hydroxymorphinan; 3-Hydroxymorphinan O-Glucuronide; 4-Aminobutanoate; 4-Aminobenzoate; 4-Dehydroxytempol; 4-Dehydroxytempol 1-O-Glucuronide; 4-OH-midazolam-glucuronide; 4-Hydroxydiclofenac; 4-Hydroxydiclofenac Glucuronide; 4-Hydroxybenzyl Ketoprofen; 4-Hydroxybenzyl Ketoprofen Glucuronide; 4-Hydroxy Levamisole (M1); 4-Hydroxy Levamisole Glucuronide; 4-Hydroxymethamphetamine; 4-Hydroxymethamphetamine Glucuronide; 4-Hydroxypropanolol; 4-Hydroxypropranolol Glucuronide; 4-Hydroxytriazolam; 4-Hydroxy Triazolam Glucuronide; 4-Hydroxyvoriconazole; 4-Hydroxyvoriconazole Glucuronide; 4-OH-midazolam; 5-Aminosalicylic Acid (Mesalamine); 5-Fluorouracil; 5-Methyltetrahydrofolate; 5-Hydroxy-Sulfapyridine; 5-Hydroxy-Sulfapyridine-O-Glucuronide; 5-hydroxy-fluvastatin; 5-hydroxy-fluvastatin-glucuronide; 6-beta-OH-gliclazide; 6-beta-OH-gliclazide-glucuronide; 6-hydroxy-fluvastatin; 6-hydroxy-fluvastatin-glucuronide; 7-Aminoclonazepam; 7-beta-OH-gliclazide; 7-beta-OH-gliclazide-glucuronide; 7-Dehydrochenodeoxycholate; 3alpha,12alpha-Dihydroxy-7-oxo-5beta-cholanate; 7-hydroxy-Efavirenz; 7-hydroxy-Efavirenz Glucuronide; 8,14-Dihydroxyefavirenz; 8,14-Dihydroxyefavirenz Glucuronide; 8-hydroxy-Efavirenz; 8-hydroxy-Efavirenz Glucuronide; chenodeoxycholate; L-cysteate(1-); N-Hydroxylated Phenacetin; N-Hydroxylated Phenacetin Glucuronide; R-6-Hydroxywarfarin; R-6-Hydroxywarfarin Glucuronate; R-7-Hydroxywarfarin; R-7-Hydroxy Warfarin Glucuronate; R-8-Hydroxywarfarin; R-8-Hydroxywarfarin Glucuronate; S-4-Hydroxywarfarin; S-4-Hydroxywarfarin Glucuronate; S-6-Hydroxywarfarin; S-6-Hydroxywarfarin Glucuronate; Acetate; N-Acetyl-5-Aminosalicylic Acid; Acetyl 4-Aminobenzoylglycine; Acetyl 4-Aminobenzoylglycine Glucuronide; Acetoacetate; Acetaldehyde; N-acetyl-D-glucosamine; N-Acetylisoniazid; acetaminophen/ paracetamol; Acetaminophen Glucuronide; Acetaminophen glucuronide; Adenosine; Adenosylcobalamin; 2-Oxoglutarate; D-alanine; L-alanine; L-alanyl-L-aspartate; L-alanyl-L-glutamine; L-alanyl-L-glutamate; L-alanylglycine; L-alanyl-L-histidine; L-alanyl-L-leucine; L-alanyl-L-threonine; Allantoin; 4-Hydroxyalprazolam; 4-Hydroxyalprazolam Glucuronide; Alpha-Hydroxyalprazolam; Alpha-Hydroxyalprazolam Glucuronide; Desmethylalfentanil (AM14); Desmethylalfentanil Glucuronide (AM14 Glucuronide); AM1c (cyclosporine); AM1c-glucuronide (cyclosporine); N-(4-Hydroxyphenyl)Propanamide (AM5); N-(4-Hydroxyphenyl)Propanamide Glucuronide (AM5 Glucuronide); Desmethylnoralfentanil (AM6); Desmethylnoralfentanil Glucuronide (AM6 Glucuronide); Amiodarone; Carboxylamiodarone (M12); Carboxylamiodarone Glucuronide (M19); Amiodarone Glucuronide (M16); 4-Aminobenzoylglycine; 4-Aminobenzoylglycine Glucuronide; Oxidation Product Of M3 M6; Amantadine M6 Glucuronide; 7-Amino Nitrozepam; L-arabinose; Arbutin; L-arginine; L-asparagine; arsenite; arsenate; L-aspartate; atorvastatin-acid; atorvastatin-acyl-glucuronide / G2; atorvastatin-ether-glucuronide -G1; atorvastatin-lactone; atorvastatin-lactone-ether-glucuronide / G3; (Bis-(P-Hydroxyphenyl)-Pyridyl-2-Methane; Bis-(P-Hydroxy-Phenyl)-Pyridyl-2-Methane Glucuronide; BILR 355; BILR M10; BILR M12; BILR M14; BILR M15.

Boundary reactions, extracellular space, both ways: BILR M16; BILR M7; Bosentan; Bosentan Glucuronide; Biotin; Butyrate; butanesulfonate; benzoate; Benzoic Acid Glucuronide; Benzamide; calcium(2+); S-carboxy ibuprofen; S-carboxy ibuprofen glucuronide; Cob(I)alamin; Cob(II)alamin; Carbamazepine; Carbamazepine Glucuronide; Cadmium; CD6168; CD6168 Glucuronide; L-cysteinylglycine; Chloramphenicol; Chloramphenicol 3-Glucuronide; Choline; Cholate; Citrate; Chloride; Celecoxib; Carboxycelecoxib; Carboxycelecoxib Glucuronide; Celecoxib Glucuronide; Clopidogrel Carboxylic Acid; Clopidogrel Acyl-Beta-D-Glucuronide; Carbon dioxide; Co2+; L-Carnitine; cerivastatin-M1; cerivastatin-M23; cytosine; crotonobetaine; Cu2+; cerivastatin-M1-glucuronide; cerivastatin-M23-glucuronide; Cyanate; Cytidine; Clonazepam; Deaminated Amiodarone (M5); Deaminated Amiodarone Glucuronide (M14); 2-deoxyadenosine; Diclofenac; Diclofenac Acyl Glucuronide; deoxycholic acid; Deoxycytidine; Di-N-Desethylamiodarone (DDEA); Di-N-Desethylamiodarone Glucuronide Conjugate (DDEA_Glc); Desmethylastemizole; Desmethylastemozole Glucuronide; Gemcitabine; 2,2-Difluorodeoxyuridine; glycochenodeoxycholate; Deoxyguanosine; 2,3-dihydroxicinnamic acid; 3-(2,3-Dihydroxyphenyl)propanoate; Digoxin; Digoxin 16-Glucuronide; Deoxyinosine; Deleobuvir; Deleobuvir Glucuronide; Dimethylamine; Dimethyl sulfide; Dimethyl sulfoxide; 5-O-Desmethyl Donepezil; 6-O-Desmethyldonepezil; Donepezil Metabolite M11; Donepezil Metabolite M12; Donepezil Metabolite M13; Donepezil Metabolite M14; Donepezil Metabolite M9; Etravarine Dihydroxylated (M4, M5, M6); Etravarine Dihydroxylated Glucuronide; Dihydroxyvoriconazole; Dihydroxyvoriconazole Glucuronide; Dopamine; 2-deoxy-D-ribose; Deoxyuridine; Dextrorphan; Dextrorphan O-Glucuronide; Efavirenz; Efavirenz Glucuronide; Eltrombopag; Eltrombopag Glucuronide (M2); Eltrombopag M3 (Glucuronide Conjugate); Eltrombopag M4 (Glucuronide Conjugate); Estradiol c; 17beta-estradiol 3-glucosiduronic acid; Estriol c; 16-Glucuronide-estriol; Estrone cytosol; estrone 3-glucosiduronic acid; Ethanolamine; ethanesulfonate; Ethanol; Ezetimibe; Ezetimibe Glucuronide; formaldehyde; 5-Fluorocytosine; Fe2+; Fe3+; Ferrichrome; Folate; Formate; D-Fructose; D-Fructuronate; L-Fucose 1-phosphate; Fumarate; fluvastatin; fluvstatin-glucuronide; des-isopropyl-dihydro-fluvastatin-tetranor; des-isopropyl-dihydro-fluvastatin-tetranor-glucuronide; D-Glucose 6-phosphate; D-Galactose; D-Galactarate; D-Galactonate; galactitol; D-Galacturonate; D-Glucosamine; gamma-butyrobetaine; glycocholate; glucuronide-conjugate of 3-methoxy-acetaminophen; D-glucose; D-gluconate; D-glucarate(2-); D-glucuronate; L-glutamine; Galantamine; Galantamine Glucuronide; L-glutamate; Glycine; Glycyl-L-asparagine; Glycyl-L-aspartate; glycine betaine; Glycerol; Glycerol 3-phosphate; glycolate; Gly-Cys; Glycyl-L-glutamine; Glycyl-L-glutamate; Glycylleucine; Glycyl-L-methionine; Glycylphenylalanine.

Boundary reactions, extracellular space, both ways: Glycylproline; Glycyl-L-tyrosine; Gemfibrozil; Gemfibrozil 1-O-Beta-Glucuronide; Gemfibrozil M1 (4-Ring Hydroxylated Metabolite); Gemfibrozil M2 (Benzyl Alcohol Metabolite); Gemfibrozil M3 (Benzoic Acid Metabolite); M3 Glucuronide; M2 Glucuronide; M1 Glucuronide; Guanosine; glucuronide-thiomethyl-acetaminophen conjugate; proton; Hydrogen; Water; Hexadecanoate (n-C16:0); hexanesulfonate; Hg2+; L-histidine; Hesperetin; Hesperetin 3,7-Diglucuronide; Hesperetin 3-O-Glucuronide (Aglycone Of Hesperidin); Hesperetin 3-O-Sulfate; Hesperetin 3-O-Glucuronide 7-Sulfate; Hesperetin 7-O-Glucuronide (Aglycone Of Hesperidin); Hesperetin 7-O-Sulfate; Hesperetin 7-O-Glucuronide 3-Sulfate; Hypoxanthine; ibuprofen-S; ibuprofen acyl glucuronide; L-Idonate; L-isoleucine; Indomethacin; Indomethacin Glucuronide; indole-3-acetate; Indole; Inosine; Indinavir; Indanyl Glucuronide M1; Isethionic acid; Isoniazid; Isosorbide 5-Mononitrate; Isosorbide 5-Mononitrate 2-Beta-D-Glucuronide; potassium; Ketoprofen (2-(3-Benzoylphenyl)Propionic Acid); Ketoprofen Glucuronide; D-lactate; L-lactate; Lactulose; Lactose; L-leucine; Losartan-E3174/ losartan-M6; Losartan; Losartan-N1-glucuronide; Losartan-M4 (glucuronide derivative); Losartan-N2-glucuronide / Losartan-M7; L-lysine; L-malate; Maltose; Maltohexaose; maltotriose; D-Mannose; D-Mannose 6-phosphate; mannotriose (beta-1,4); Midazolam; Midazolam Glucuronide; Midazolam-Glucuronide; Melibiose; methanol; D-Methionine; L-methionine; L-methionyl-L-alanine; L-methionine-R-sulfoxide; L-Methionine Sulfoxide; magnesium; Misonidazole; Misonidazole Glucuronide; Mn2+; D-Mannitol; 3-(n-Morpholino)Propanesulfonic Acid; Menaquinone 7; Menaquinone 8; Morphine; Morphine 3-Glucuronide; Morphine 6-Glucuronide; methanesulfonate; Metronidazole; Metronidazole Beta-D-Glucuronide; Sodium; Nicotinate; Nicotinamide; Nitrosochloramphenicol; Ammonium; NMN; Nitrite; Nitrate; Nisoldipine (M5); Nisoldipine (M5) Glucuronide; Norverapamil; Norverapamil Glucuronide; Nitrazepam, Benzalin, Neozepam; O2; octadecanoate (n-C18:0); O-Desmethylepigalantamine; O-Desmethylepigalantamine Glucuronide; O-Desmethylgalantamine; O-Desmethylgalantamine Glucuronide; Etravarine Monohydroxylated (M1, M2, M3); Etravarine Monohydroxylated Glucuronide (M7); P-Hydroxyphenobarbital; Phenobarbital O-Glucuronide; Ornithine; oxalate(2-); phenylacetate; Lead; p-Cresol; L-phenylalanine; Protoheme; p-hydroxyphenylpropionic acid; 3-(3-Hydroxyphenyl)Propionate Glucuronide; Phenacetin Glucuronide; hydrogenphosphate; Pimelate; (R)-Pantothenate; Propionate; Diphosphate; Phenylpropanoate; L-proline; Probenecid; Probenecid Acyl Beta-D-Glucuronide; Prontosil; Prontosil Glucuronide; Propranolol; Propranolol Glucuronide; Paroxetine Mi; Paroxetine Mii; Paroxetine Mii Glucuronide; Paroxetine Mi Glucuronide; Putrescine; pitavastatin; pitavastatin-glucuronide; pravastatin; pravastatin glucuronide; Pyridoxamine; Pyridoxal; Pyridoxine; R406; Lactam N-Glucuronide Of R406; R529; Glucuronide R529.

Boundary reactions, extracellular space, both ways: R788 (Fostamatinib); Regorafenib; regorafenib-N-ß-glucuronide; Repaglinide; Repaglinide Acyl-Beta-D-Glucuronide; D-ribose; Riboflavin; L-Rhamnose; SKF 104557 (N-Despropyl Ropinirole); SKF 104557 Carbamyl Glucuronide; SKF 96990; SKF 96990 Glucuronide; Hydroxy Ropinirole; SKF 89124 Glucuronide; rosuvastatin; rosuvastatin-glucuronide; Salicin; Sb-611855 (Intermediate Of M3); Sb_Y (Intermediate Of M4); D-glucitol; SCH 488128; SCH 57871; SCH 57871 Glucuronide; selenate; selenite; D-serine; L-serine; Nw 1689 (N-Dealkylated Safinamide); Nw 1689 Acyl Glucuronide; Sulfathiazole; Sulfathiazole Glucuronide; Siroheme; simvastatin-acyl-glucuronide; 2-Sulfamoylacetylphenol; 2-Sulfamoylacetylphenol Glucuronide; simvastatin dihydroxy acid form; SN-38; SN38 glucuronide; sulfate; Spermidine; Sulfinpyrazone; Sulfinpyrazone Glucuronide; Sulfinpyrazone Sulfone; Sulfinpyrazone Sulfone Glucuronide; Sitagliptin; Sitagliptin M3 (Ether Glucuronide Conjugate Of A Hydroxylated Derivative); Sitagliptin M4 (N-Carbomyl Glucuronide Conjugate); Succinate; Sucrose; sulfoacetate; D-Tagaturonate; N-(2-Methyl-3-Chlorophenyl)-Anthranilic Acid; Taurine; taurocholate; taurochenodeoxycholate; Taurodeoxycholic acid; Troglitazone; Troglitazone Glucuronide; 5,6,7,8-Tetrahydrofolate; Thiamin; L-threonine; thiomethyl-sulphoxide-conjugate-acetaminophen; Thymidine; Tolfenamic Acid; Tolfenamic Acid 1A; Tolfenamic Acid 1B; Tolfenamic Acid 1X; Tolfenamic Acid 2; Tolfenamic Acid 2A; Tolfenamic Acid 3; Tolfenamic Acid 4; N-(2-Hydroxymethyl-3-Chlorophenyl)-Anthranilic Acid; N-(2-Hydroxymethyl-3-Chloro-4-Hydroxyphenyl)-Anthranilic Acid; N-(2-Formyl-3-Chlorophenyl) Anthranilic Acid; N-(2-Methyl-3- Chloro-4-Hydroxyphenyl)-Anthranilic Acid; Tolfenamic Acid M4A; N-(2-Methyl-3-Chloro-5-Hydroxyphenyl)-Anthranilic Acid; Tolfenamic Acid M5A; Tolfenamic Acid M5B; N-(2-Carboxy-3-Chlorophenyl)-Anthranilic Acid; N-(2-Methyl-3-Chloro-4-Metoxyphenyl)-Anthranilic Acid; Telmisartan; Telmisartan Glucuronide; trimethylamine; thiomethyl-conjugate-acetaminophen; Trimethylamine N-oxide; Tolcapone; Tolcapone N-Acetyl Amino Metabolite; Tolcapone N-Acetyl Amino Glucuronide; Tolcapone Amine Derivative; Tolcapone Amine Glucuronide; Tolcapone 3-Beta-D-Glucuronide; Tempol 1-O-Glucuronide And 4-O-Glucoside; Tempol 4-O-Glucoside; Tempol 4-O-Glucuronide; Tempol Hydroxylamine; Trehalose; L-tryptophan; thiomethyl-sulphoxide-acetaminophen-glucuronide; thiosulfate(2-); tetradecanoate (n-C14:0); L-tyrosine; uracil; Uridine; L-valine; Xanthine; xanthosine; aldehydo-D-xylose; Zinc.

Genes: EC2741950_RS21820, EC2741950_RS18330, EC2741950_RS02460, EC2741950_RS14825, EC2741950_RS18385, WP_000059111.1, EC2741950_RS21825, EC2741950_RS04955, EC2741950_RS04135, EC2741950_RS21465, WP_000918827.1, EC2741950_RS18570, EC2741950_RS00200, EC2741950_RS00565, EC2741950_RS23585, EC2741950_RS22985, EC2741950_RS21810, WP_000072067.1, EC2741950_RS07510, EC2741950_RS22370, EC2741950_RS08725, WP_001397166.1, EC2741950_RS13965, WP_001281242.1, EC2741950_RS18565, EC2741950_RS19755, EC2741950_RS04415, EC2741950_RS11155, EC2741950_RS19770, EC2741950_RS11160, EC2741950_RS19750, EC2741950_RS19705, EC2741950_RS23195, EC2741950_RS19180, EC2741950_RS19765, EC2741950_RS24355, EC2741950_RS19800, EC2741950_RS11175, EC2741950_RS19805, EC2741950_RS19760, EC2741950_RS19380, EC2741950_RS20965, EC2741950_RS19185, EC2741950_RS19815, EC2741950_RS19830, EC2741950_RS02480, EC2741950_RS21830, EC2741950_RS13340, EC2741950_RS22990, EC2741950_RS11185, EC2741950_RS20970, EC2741950_RS11170, EC2741950_RS23185, EC2741950_RS19780, EC2741950_RS19945, EC2741950_RS20160, EC2741950_RS04965, EC2741950_RS10760, EC2741950_RS19385, EC2741950_RS14760, EC2741950_RS24650, EC2741950_RS19715, EC2741950_RS19730, EC2741950_RS12065, EC2741950_RS19745, EC2741950_RS23190, EC2741950_RS17280, EC2741950_RS25110, EC2741950_RS06590, EC2741950_RS19825, EC2741950_RS15825, EC2741950_RS19695, EC2741950_RS21370, EC2741950_RS19940, EC2741950_RS24340, EC2741950_RS24350, EC2741950_RS16350, EC2741950_RS01635, EC2741950_RS12015, EC2741950_RS21365, EC2741950_RS02385, EC2741950_RS19790, EC2741950_RS19740, EC2741950_RS19810, EC2741950_RS15330, EC2741950_RS06400, EC2741950_RS07460, EC2741950_RS01650, EC2741950_RS19710, EC2741950_RS19820, WP_000004473.1, EC2741950_RS19660, WP_001300269.1, EC2741950_RS26170, WP_024181657.1, EC2741950_RS26110, EC2741950_RS19775, EC2741950_RS19070, EC2741950_RS19785, EC2741950_RS19795, EC2741950_RS19720, EC2741950_RS19735, EC2741950_RS15810, EC2741950_RS23205, EC2741950_RS21835, WP_000239730.1, EC2741950_RS15605, EC2741950_RS18520, EC2741950_RS19700, EC2741950_RS18575, WP_000437375.1, EC2741950_RS14460, EC2741950_RS23200, EC2741950_RS15815, EC2741950_RS19090, WP_001031057.1